Phenylalanine metabolism in Coprococcus nov ERR1022278
Subsystem of AGORA2 Coprococcus nov ERR1022278, a genome-scale metabolic model of Coprococcus nov ERR1022278, version 2.01. It holds 11 reactions and 11 genes.

- D-Erythrose 4-phosphate + H2O + Phosphoenolpyruvate → 2-Dehydro-3-deoxy-D-arabino-heptonate 7-phosphate + phosphate in the cytosol. 3-deoxy-D-arabino-heptulosonate 7-phosphate synthetase (EC 4.1.2.15), encoded by unknown genes and ERR1022278.contigs.RAST.CDS.2042. MetaNetX MNXR1486.
- 2-Dehydro-3-deoxy-D-arabino-heptonate 7-phosphate → 3-Dehydroquinate + phosphate in the cytosol. 3-dehydroquinate synthase (EC 4.2.3.4), encoded by ERR1022278.contigs.RAST.CDS.1340. MetaNetX MNXR1594.
- 3-Dehydroquinate → 3-Dehydroshikimate + H2O in the cytosol. 3-dehydroquinate dehydratase, irreversible (EC 4.2.1.10), encoded by ERR1022278.contigs.RAST.CDS.1408. MetaNetX MNXR55233.
- 3-Dehydroshikimate + H+ + NADPH ⇌ NADP+ + Shikimate in the cytosol. shikimate dehydrogenase (EC 1.1.1.25), encoded by ERR1022278.contigs.RAST.CDS.2452. MetaNetX MNXR55917.
- ATP + Shikimate → ADP + H+ + Shikimate 5-phosphate in the cytosol. shikimate kinase (EC 2.7.1.71), encoded by ERR1022278.contigs.RAST.CDS.732. MetaNetX MNXR4842.
- Phosphoenolpyruvate + Shikimate 5-phosphate ⇌ 5-O-(1-Carboxyvinyl)-3-phosphoshikimate + phosphate in the cytosol. 3-phosphoshikimate 1-carboxyvinyltransferase (EC 2.5.1.19), encoded by ERR1022278.contigs.RAST.CDS.715. MetaNetX MNXR4464.
- 5-O-(1-Carboxyvinyl)-3-phosphoshikimate → chorismate + phosphate in the cytosol. chorismate synthase (EC 4.2.3.5), encoded by ERR1022278.contigs.RAST.CDS.2173. MetaNetX MNXR1160.
- 4-Hydroxy-2-oxopentanoate → Acetaldehyde + Pyruvate in the cytosol. 4-hydroxy-2-oxopentanoate aldolase (EC 4.1.3.39), encoded by ERR1022278.contigs.RAST.CDS.297. MetaNetX MNXR2997.
- L-Arogenate + Oxaloacetate ⇌ L-aspartate + Prephenate in the cytosol. L-arogenate:2-oxoglutarate aminotransferase (EC 2.6.1.57), encoded by ERR1022278.contigs.RAST.CDS.1607. MetaNetX MNXR8691.
- H+ + Prephenate → CO2 + H2O + keto-phenylpyruvate in the cytosol. prephenate dehydratase (EC 4.2.1.51), encoded by ERR1022278.contigs.RAST.CDS.594. MetaNetX MNXR4404.
- 2-Oxoglutarate + L-phenylalanine ⇌ L-glutamate + keto-phenylpyruvate in the cytosol. Phenylalanine Transaminase (EC 2.6.1.1, 2.6.1.42, 2.6.1.5, 2.6.1.57, 2.6.1.58, 2.6.1.9), encoded by ERR1022278.contigs.RAST.CDS.1607 or (unknown gene and ERR1022278.contigs.RAST.CDS.2326). Rhea 25155; KEGG R00694; MetaNetX MNXR102631.